Sulfur metabolism in Methanococcus maripaludis (strain S2 / LL)
Subsystem of Path2Models BMID000000141286, a genome-scale metabolic model of Methanococcus maripaludis (strain S2 / LL). It holds 1 reaction and 1 gene.
The model assigns no subsystems; reactions are grouped by the KEGG pathway of their KEGG reaction, so a group may be only a fragment of its pathway. Arrows are two-way because the pipeline did not curate directions.

reaction | equation | compartment | EC | gene rule | PMID
adenosine 3',5'-bisphosphate,sulfite:oxidized-thioredoxin oxidoreductase (3'-phosphoadenosine-5'-phosphosulfate -forming) | H(+) + thioredoxin disulfide + adenosine 3',5'-bisphosphate + HSO(3)(-) <=> thioredoxin + 3'-phosphoadenosine-5'-phosphosulfate | intracellular | 1.8.4.8 | MMP_RS04880 [MMP0941] | -